Biosynthesis of unsaturated fatty acids in Chryseobacterium indologenes
Subsystem of 253.52 (emmamglass/ProbioticsAndWomensHealth), a genome-scale metabolic model of Chryseobacterium indologenes. It holds 3 reactions and 21 genes.
The model file names no subsystems; reactions are grouped by the subsystem or pathway that their identifiers have in BiGG, VMH, KEGG or MetaCyc, so a group may be only a fragment of its pathway.
Gene identifiers with a prefix, such as nch:A0U93_09380, appear to be sequence matches in KEGG and can belong to other species.

1. rxn07573 (rxn07573_c), EC 1.1.1.-
   3-Oxostearoyl-CoA + NADPH + H+ <-> 3-Hydroxystearoyl-CoA + NADP  (cytosol)
   Genes: nch:A0U93_09380 or buo:BRPE64_CCDS07990 or rar:RIA_0263 or htu:Htur_3779 or pib:BBD41_15300 or tmai:FVE67_06525 or sgn:SGRA_2894 or mthr:MSTHT_0258 or vsh:BSZ05_05065 or cio:CEQ15_16700 or cio:CEQ15_18200 or ava:Ava_2965 or cio:CEQ15_04000 or drc:G0Q07_19920 or pku:AUO94_12820 or cbe:Cbei_3904 or nmk:CHR53_22240 or cio:CEQ15_00430 or amr:AM1_6363 or cih:ATE47_02455

2. rxn07725 (rxn07725_c), EC 4.2.1.-
   (6Z,9Z,12Z,15Z,18Z,21Z)-3-Hydroxytetracosahexa-6,9,12,15,18,21- enoyl-CoA <-> (2E,6Z,9Z,12Z,15Z,18Z,21Z)-Tetracosahepta-2,6,9,12,15,18,21-enoyl- CoA + H2O  (cytosol)
   Genes: ngv:CDO52_07320

3. rxn07741 (rxn07741_c), EC 4.2.1.-
   (6Z,9Z,12Z,15Z,18Z)-3-Hydroxytetracosapenta-6,9,12,15,18-enoyl-CoA <-> (2E,6Z,9Z,12Z,15Z,18Z)-Tetracosahexa-2,6,9,12,15,18-enoyl-CoA + H2O  (cytosol)
   Genes: ngv:CDO52_07320